Streptomycin biosynthesis in Aeromonas schubertii
Subsystem of KBase model GCF_001447335.1, a genome-scale metabolic model of Aeromonas schubertii. It holds 6 reactions and 6 genes.
The model file names no subsystems; reactions are grouped by the subsystem or pathway that their identifiers have in BiGG, VMH, KEGG or MetaCyc, so a group may be only a fragment of its pathway.

- Glucose-1-phosphate + TTP ⇌ PPi + dTDPglucose in the cytosol. dTTP:alpha-D-glucose-1-phosphate thymidylyltransferase (EC 2.7.7.24), encoded by WL1483_RS13535.
- dTDPglucose → H2O + dTDP-4-oxo-6-deoxy-D-glucose in the cytosol. dTDPglucose 4,6-hydro-lyase (EC 4.2.1.46), encoded by WL1483_RS13545.
- dTDP-4-oxo-6-deoxy-D-glucose ⇌ dTDP-4-oxo-L-rhamnose in the cytosol. dTDP-4-dehydro-6-deoxy-D-glucose 3,5-epimerase (EC 5.1.3.13), encoded by WL1483_RS13530.
- NADP + dTDP-rhamnose ⇌ NADPH + H+ + dTDP-4-oxo-L-rhamnose in the cytosol. dTDP-6-deoxy-L-mannose:NADP+ 4-oxidoreductase (EC 1.1.1.133), encoded by WL1483_RS13540.
- H2O + Inositol 3-phosphate → Phosphate + L-Inositol in the cytosol. 1D-myo-Inositol 3-phosphate phosphohydrolase (EC 3.1.3.25), encoded by WL1483_RS13595.
- ATP + D-Glucose ⇌ ADP + H+ + D-glucose-6-phosphate in the cytosol. ATP:D-glucose 6-phosphotransferase (EC 2.7.1.1, 2.7.1.2), encoded by WL1483_RS13805.